One subsystem of Path2Models BMID000000141018, a genome-scale metabolic model of Bifidobacterium longum subsp. longum KACC 91563: 2 reactions and 1 gene.
The model assigns no subsystems; reactions are grouped by the KEGG pathway of their KEGG reaction, so a group may be only a fragment of its pathway. Arrows are two-way because the pipeline did not curate directions.

- glycocholate + H2O ⇌ glycine + cholate in the intracellular. Glycocholate amidohydrolase (EC 3.5.1.24), encoded by BLNIAS_01547. KEGG R05835.
- H2O + Taurocholate ⇌ taurine + cholate in the intracellular. Taurocholate amidohydrolase (EC 3.5.1.24), encoded by BLNIAS_01547. KEGG R02797.

Subsystem: Primary bile acid biosynthesis